Pathway: Sulfur cycle - Streptococcus agalactiae ILRI005
KEGG pathway sagi01320
Organism: Streptococcus agalactiae ILRI005 (Prokaryotes > Bacteria > Bacilli > Streptococcus)
Projected from a reference pathway through KEGG orthologs, so not all of it need apply to this organism.
Class: Pathway map

[Reactions]
  Hydrogen sulfide => L-Cysteine. O-Acetyl-L-serine + Hydrogen sulfide <=> L-Cysteine + Acetate (R00897, EC 2.5.1.47). Catalysed by cysteine synthase: MSA_4020.

[Modules complete in this genome]
  Cysteine biosynthesis, serine => cysteine (M00021)
